Galactose metabolism in Leptospira biflexa serovar Patoc (strain Patoc 1 / ATCC 23582 / Paris)
Subsystem of Path2Models BMID000000140382, a genome-scale metabolic model of Leptospira biflexa serovar Patoc (strain Patoc 1 / ATCC 23582 / Paris). It holds 19 reactions and 11 genes.
The model assigns no subsystems; reactions are grouped by the KEGG pathway of their KEGG reaction, so a group may be only a fragment of its pathway. Arrows are two-way because the pipeline did not curate directions.

reaction | equation | compartment | EC | gene rule | PMID
ATP:alpha-D-glucose 6-phosphotransferase | H(+) + alpha-D-glucose 6-phosphate(2-) + ADP <=> ATP + alpha-D-glucose | intracellular | 2.7.1.1, 2.7.1.2 | LEPBI_I1496 | -
alpha-D-Glucose 6-phosphate phosphohydrolase | H2O + alpha-D-glucose 6-phosphate(2-) <=> phosphate + alpha-D-glucose | intracellular | 3.1.3.9 | LEPBI_I1496 | -
UTP:alpha-D-glucose-1-phosphate uridylyltransferase | H(+) + diphosphate(3-) + UDP-D-glucose(2-) <=> H(+) + UTP (3-) + alpha-D-glucose 1-phosphate(2-) | intracellular | 2.7.7.9 | LEPBI_II0080 | -
UTP:D-Tagatose 6-phosphate 1-phosphotransferase | 2 H(+) + D-tagatose 1,6-bisphosphate + UDP <=> UTP (3-) + D-tagatofuranose 6-phosphate(2-) | intracellular | 2.7.1.11 | LEPBI_II0179 | -
ATP:D-tagatose-6-phosphate 1-phosphotransferase | H(+) + D-tagatose 1,6-bisphosphate + ADP <=> ATP + D-tagatofuranose 6-phosphate(2-) | intracellular | 2.7.1.11, 2.7.1.144, 2.7.1.145, 2.7.1.56 | LEPBI_II0179 | -
CTP:D-Tagatose 6-phosphate 1-phosphotransferase | 2 H(+) + D-tagatose 1,6-bisphosphate + CDP <=> CTP(3-) + D-tagatofuranose 6-phosphate(2-) | intracellular | 2.7.1.11 | LEPBI_II0179 | -
ITP:D-Tagatose 6-phosphate 1-phosphotransferase | 2 H(+) + D-tagatose 1,6-bisphosphate + IDP <=> ITP(3-) + D-tagatofuranose 6-phosphate(2-) | intracellular | 2.7.1.11 | LEPBI_II0179 | -
Raffinose galactohydrolase | H2O + raffinose <=> sucrose + D-galactopyranose | intracellular | 3.2.1.22 | LEPBI_I0772 | -
R03634 | raffinose + D-galactopyranose <=> stachyose + H2O | intracellular | 3.2.1.22 | LEPBI_I0772 | -
R05549 | melibiose + D-galactopyranose <=> manninotriose + H2O | intracellular | 3.2.1.22 | LEPBI_I0772 | -
Galactosylglycerol galactohydrolase | H2O + 3-beta-D-galactosyl-sn-glycerol <=> alditol + D-galactopyranose | intracellular | 3.2.1.22 | LEPBI_I0772 | -
Epimelibiose galactohydrolase | H2O + Epimelibiose <=> D-mannopyranose + D-galactopyranose | intracellular | 3.2.1.22 | LEPBI_I0772 | -
Melibiitol galactohydrolase | H2O + 1-O-β-D-glucopyranosyl-D-mannitol <=> D-glucitol + D-galactopyranose | intracellular | 3.2.1.22 | LEPBI_I0772 | -
3-O-alpha-D-Galactosyl-1D-myo-inositol galactohydrolase | H2O + alpha-D-galactosyl-(1->3)-1D-myo-inositol <=> myo-inositol + D-galactopyranose | intracellular | 3.2.1.22 | LEPBI_I0772 | -
ATP:D-galactose 1-phosphotransferase | H(+) + alpha-D-galactose 1-phosphate(2-) + ADP <=> ATP + D-galactopyranose | intracellular | 2.7.1.6 | LEPBI_I0073 | -
Galactan galactohydrolase | H2O + galactan <=> galactan + D-galactopyranose | intracellular | 3.2.1.23 | LEPBI_I0024 | -
melibiose galactohydrolase | melibiose + H2O <=> D-glucopyranose + D-galactopyranose | intracellular | 3.2.1.20, 3.2.1.22 | LEPBI_I0772 | -
sucrose glucohydrolase | sucrose + H2O <=> beta-D-fructofuranose + D-glucopyranose | intracellular | 3.2.1.10, 3.2.1.20, 3.2.1.26, 3.2.1.48 | LEPBI_I2284 or LEPBI_I3206 or LEPBI_I3386 | -
UDP-glucose 4-epimerase | UDP-D-glucose(2-) <=> UDP-alpha-D-galactose | intracellular | 5.1.3.2 | LEPBI_I0113 or LEPBI_I0351 | -

Genes: LEPBI_I1496, LEPBI_II0080, LEPBI_I0772, LEPBI_II0179, LEPBI_I2284, LEPBI_I3206, LEPBI_I3386, LEPBI_I0113, LEPBI_I0351, LEPBI_I0073, LEPBI_I0024